One subsystem of P2_D5 (Mvgnu/glyclact), a genome-scale metabolic model of an organism or community that the file does not name: 51 reactions and 38 genes.
The model file names no subsystems; reactions are grouped by the subsystem or pathway that their identifiers have in BiGG, VMH, KEGG or MetaCyc, so a group may be only a fragment of its pathway.

1. 3-hydroxyacyl-[acyl-carrier-protein] dehydratase (n-C8:0), EC 2.3.1.-, 2.3.1.85, 2.3.1.86, 4.2.1.58, 4.2.1.59, 4.2.1.61
   (R)-3-Hydroxyoctanoyl-[acyl-carrier protein] → H2O + Trans-Oct-2-enoyl-[acyl-carrier protein]  (cytosol)
   Genes: NAIGPMMC_02569 or NAIGPMMC_02814 or NAIGPMMC_03605

2. Enoyl-[acyl-carrier-protein] reductase (NADH) (n-C8:0), EC 2.3.1.-
   H+ + NADH + Trans-Oct-2-enoyl-[acyl-carrier protein] → NAD+ + Octanoyl-ACP (n-C8:0ACP)  (cytosol)
   Genes: NAIGPMMC_00304 or NAIGPMMC_01440

3. Fatty-acyl-ACP hydrolase, EC 3.1.2.21
   H2O + Octanoyl-ACP (n-C8:0ACP) → Acyl carrier protein + H+ + Octanoate (n-C8:0)  (cytosol)
   Genes: NAIGPMMC_03013

4. Acyl-[acyl-carrier-protein] synthetase  (n-C14:1), EC 6.2.1.20
   Acyl carrier protein + ATP + Tetradecenoate (n-C14:1) → AMP + Diphosphate + Cis-tetradec-7-enoyl-[acyl-carrier protein] (n-C14:1)  (cytosol)
   Genes: NAIGPMMC_01747 and NAIGPMMC_03665

5. Fatty-acyl-ACP hydrolase, EC 3.1.2.14
   H2O + Cis-tetradec-7-enoyl-[acyl-carrier protein] (n-C14:1) → Acyl carrier protein + H+ + Tetradecenoate (n-C14:1)  (cytosol)
   Genes: NAIGPMMC_03013

6. Acyl-[acyl-carrier-protein] synthetase  (n-C16:1)
   Acyl carrier protein + ATP + Hexadecenoate (n-C16:1) → AMP + Cis-hexadec-9-enoyl-[acyl-carrier protein] (n-C16:1) + Diphosphate  (cytosol)
   Genes: NAIGPMMC_01747 and NAIGPMMC_03665

7. Fatty-acyl-ACP hydrolase, EC 3.1.2.14
   H2O + Cis-hexadec-9-enoyl-[acyl-carrier protein] (n-C16:1) → Acyl carrier protein + H+ + Hexadecenoate (n-C16:1)  (cytosol)
   Genes: NAIGPMMC_03013

8. Acyl-[acyl-carrier-protein] synthetase  (n-C12:0), EC 6.2.1.
   Acyl carrier protein + ATP + Dodecanoate (n-C12:0) → AMP + Dodecanoyl-ACP (n-C12:0ACP) + Diphosphate  (cytosol)
   Genes: NAIGPMMC_01747 and NAIGPMMC_03665

9. Fatty-acyl-ACP hydrolase, EC 3.1.2.21
   Dodecanoyl-ACP (n-C12:0ACP) + H2O → Acyl carrier protein + Dodecanoate (n-C12:0) + H+  (cytosol)
   Genes: NAIGPMMC_03013

10. Acyl-[acyl-carrier-protein] synthetase  (n-C8:0), EC 6.2.1.
   Acyl carrier protein + ATP + Octanoate (n-C8:0) → AMP + Octanoyl-ACP (n-C8:0ACP) + Diphosphate  (cytosol)
   Genes: NAIGPMMC_01747 and NAIGPMMC_03665

11. Enoyl-[acyl-carrier-protein] reductase (NADPH) (n-C8:0), EC 2.3.1.86
   H+ + NADPH + Trans-Oct-2-enoyl-[acyl-carrier protein] → NADP+ + Octanoyl-ACP (n-C8:0ACP)  (cytosol)
   Genes: NAIGPMMC_01440

12. D-alanine-D-alanine ligase (reversible), EC 6.3.2.4
   2 D-Alanine + ATP ⇌ ADP + D-Alanyl-D-alanine + H+ + Phosphate  (cytosol)
   Genes: NAIGPMMC_02142 or NAIGPMMC_02900 or NAIGPMMC_02901

13. UDP-N-acetylmuramoyl-L-alanyl-D-glutamyl-meso-2,6-diaminopimeloyl-D-alanyl-D-alanine synthetase, EC 6.3.2.10
   D-Alanyl-D-alanine + ATP + UDP-N-acetylmuramoyl-L-alanyl-D-gamma-glutamyl-meso-2,6-diaminopimelate → ADP + H+ + Phosphate + UDP-N-acetylmuramoyl-L-alanyl-D-glutamyl-meso-2,6-diaminopimeloyl-D-alanyl-D-alanine  (cytosol)
   Genes: NAIGPMMC_02907

14. Phospho-N-acetylmuramoyl-pentapeptide-transferase (meso-2,6-diaminopimelate), EC 2.7.8.13
   Undecaprenyl phosphate + UDP-N-acetylmuramoyl-L-alanyl-D-glutamyl-meso-2,6-diaminopimeloyl-D-alanyl-D-alanine → Undecaprenyl-diphospho-N-acetylmuramoyl-L-alanyl-D-glutamyl-meso-2,6-diaminopimeloyl-D-alanyl-D-alanine + UMP  (cytosol)
   Genes: NAIGPMMC_02906

15. UDP-N-acetylglucosamine-N-acetylmuramyl-(pentapeptide)pyrophosphoryl-undecaprenol N-acetylglucosamine transferase, EC 2.4.1.227
   UDP-N-acetyl-D-glucosamine + Undecaprenyl-diphospho-N-acetylmuramoyl-L-alanyl-D-glutamyl-meso-2,6-diaminopimeloyl-D-alanyl-D-alanine → H+ + Undecaprenyl-diphospho-N-acetylmuramoyl-(N-acetylglucosamine)-L-ala-D-glu-meso-2,6-diaminopimeloyl-D-ala-D-ala + UDP  (cytosol)
   Genes: NAIGPMMC_02903

16. Fatty-acid-CoA ligase (decanoate transport via vectoral Co-A coupling)
   ATP [cytosol] + CoA [cytosol] + Decanoate (n-C10:0) [periplasm] + H+ [periplasm] → AMP [cytosol] + Decanoyl-CoA (n-C10:0CoA) [cytosol] + H+ [cytosol] + Diphosphate [cytosol]
   Genes: NAIGPMMC_00543

17. Fatty-acid-CoA thioesterase (decanoate), EC 3.1.2.2
   Decanoyl-CoA (n-C10:0CoA) + H2O → CoA + Decanoate (n-C10:0) + H+  (cytosol)
   Genes: NAIGPMMC_03062

18. Fatty-acid-CoA ligase (dodecanoate transport via vectoral Co-A coupling)
   ATP [cytosol] + CoA [cytosol] + Dodecanoate (n-C12:0) [periplasm] + H+ [periplasm] → AMP [cytosol] + Dodecanoyl-CoA (n-C12:0CoA) [cytosol] + H+ [cytosol] + Diphosphate [cytosol]
   Genes: NAIGPMMC_00543

19. Fatty-acid-CoA thioesterase (dodecanoate), EC 3.1.2.2
   Dodecanoyl-CoA (n-C12:0CoA) + H2O → CoA + Dodecanoate (n-C12:0) + H+  (cytosol)
   Genes: NAIGPMMC_03062

20. Fatty-acid-CoA ligase (tetradecanoate transport via vectoral Co-A coupling)
   ATP [cytosol] + CoA [cytosol] + H+ [periplasm] + Tetradecanoate (n-C14:0) [periplasm] → AMP [cytosol] + H+ [cytosol] + Diphosphate [cytosol] + Tetradecanoyl-CoA (n-C14:0CoA) [cytosol]
   Genes: NAIGPMMC_00543

21. Fatty-acid-CoA thioesterase (tetradecanoate), EC 3.1.2.2
   H2O + Tetradecanoyl-CoA (n-C14:0CoA) → CoA + H+ + Tetradecanoate (n-C14:0)  (cytosol)
   Genes: NAIGPMMC_01485 or NAIGPMMC_03062

22. Fatty-acid-CoA ligase (tetradecenoate transport via vectoral Co-A coupling)
   ATP [cytosol] + CoA [cytosol] + H+ [periplasm] + Tetradecenoate (n-C14:1) [periplasm] → AMP [cytosol] + H+ [cytosol] + Diphosphate [cytosol] + Tetradecenoyl-CoA (n-C14:1CoA) [cytosol]
   Genes: NAIGPMMC_00543

23. Fatty-acid-CoA thioesterase (tetradecenoate)
   H2O + Tetradecenoyl-CoA (n-C14:1CoA) → CoA + H+ + Tetradecenoate (n-C14:1)  (cytosol)
   Genes: NAIGPMMC_03062

24. Fatty-acid-CoA ligase (hexadecanoate transport via vectoral Co-A coupling)
   ATP [cytosol] + CoA [cytosol] + H+ [periplasm] + Hexadecanoate (n-C16:0) [periplasm] → AMP [cytosol] + H+ [cytosol] + Palmitoyl-CoA (n-C16:0CoA) [cytosol] + Diphosphate [cytosol]
   Genes: NAIGPMMC_00543

25. Fatty-acid-CoA thioesterase (hexadecanoate), EC 3.1.2.2, 3.1.2.22
   H2O + Palmitoyl-CoA (n-C16:0CoA) → CoA + H+ + Hexadecanoate (n-C16:0)  (cytosol)
   Genes: NAIGPMMC_00091 or NAIGPMMC_01485 or NAIGPMMC_03062

26. Fatty-acid-CoA ligase (hexadecenoate transport via vectoral Co-A coupling)
   ATP [cytosol] + CoA [cytosol] + H+ [periplasm] + Hexadecenoate (n-C16:1) [periplasm] → AMP [cytosol] + H+ [cytosol] + Hexadecenoyl-CoA (n-C16:1CoA) [cytosol] + Diphosphate [cytosol]
   Genes: NAIGPMMC_00543

27. Fatty-acid-CoA thioesterase (hexadecenoate)
   H2O + Hexadecenoyl-CoA (n-C16:1CoA) → CoA + H+ + Hexadecenoate (n-C16:1)  (cytosol)
   Genes: NAIGPMMC_01485 or NAIGPMMC_03062

28. Fatty-acid-CoA ligase (octadecanoate transport via vectoral Co-A coupling)
   ATP [cytosol] + CoA [cytosol] + H+ [periplasm] + Octadecanoate (n-C18:0) [periplasm] → AMP [cytosol] + H+ [cytosol] + Diphosphate [cytosol] + Stearoyl-CoA (n-C18:0CoA) [cytosol]
   Genes: NAIGPMMC_00543

29. Fatty-acid-CoA thioesterase (octadecanoate), EC 3.1.2.2
   H2O + Stearoyl-CoA (n-C18:0CoA) → CoA + H+ + Octadecanoate (n-C18:0)  (cytosol)
   Genes: NAIGPMMC_03062

30. Fatty-acid-CoA ligase (octadecenoate transport via vectoral Co-A coupling)
   ATP [cytosol] + CoA [cytosol] + H+ [periplasm] + Octadecenoate (n-C18:1) [periplasm] → AMP [cytosol] + H+ [cytosol] + Octadecenoyl-CoA (n-C18:1CoA) [cytosol] + Diphosphate [cytosol]
   Genes: NAIGPMMC_00543

31. Fatty-acid-CoA thioesterase (octadecenoate)
   H2O + Octadecenoyl-CoA (n-C18:1CoA) → CoA + H+ + Octadecenoate (n-C18:1)  (cytosol)
   Genes: NAIGPMMC_03062

32. Fatty-acid-CoA ligase (hexanoate transport via vectoral Co-A coupling)
   ATP [cytosol] + CoA [cytosol] + H+ [periplasm] + Hexanoate (n-C6:0) [periplasm] → AMP [cytosol] + H+ [cytosol] + Hexanoyl-CoA (n-C6:0CoA) [cytosol] + Diphosphate [cytosol]
   Genes: NAIGPMMC_00543

33. Fatty-acid-CoA thioesterase (hexanoate)
   H2O + Hexanoyl-CoA (n-C6:0CoA) → CoA + H+ + Hexanoate (n-C6:0)  (cytosol)
   Genes: NAIGPMMC_03062

34. Fatty-acid-CoA ligase (octanoate transport via vectoral Co-A coupling)
   ATP [cytosol] + CoA [cytosol] + H+ [periplasm] + Octanoate (n-C8:0) [periplasm] → AMP [cytosol] + H+ [cytosol] + Octanoyl-CoA (n-C8:0CoA) [cytosol] + Diphosphate [cytosol]
   Genes: NAIGPMMC_00543

35. Fatty-acid-CoA thioesterase (octanoate)
   H2O + Octanoyl-CoA (n-C8:0CoA) → CoA + H+ + Octanoate (n-C8:0)  (cytosol)
   Genes: NAIGPMMC_03062

36. Glucosamine-1-phosphate N-acetyltransferase, EC 2.3.1.157, 2.3.1.4
   Acetyl-CoA + D-Glucosamine 1-phosphate → N-Acetyl-D-glucosamine 1-phosphate + CoA + H+  (cytosol)
   Genes: NAIGPMMC_02613

37. UDP-N-acetylglucosamine diphosphorylase, EC 2.7.7.23
   N-Acetyl-D-glucosamine 1-phosphate + H+ + UTP → Diphosphate + UDP-N-acetyl-D-glucosamine  (cytosol)
   Genes: NAIGPMMC_02613

38. UDP-N-acetylglucosamine 1-carboxyvinyltransferase, EC 2.5.1.7
   Phosphoenolpyruvate + UDP-N-acetyl-D-glucosamine → Phosphate + UDP-N-acetyl-3-O-(1-carboxyvinyl)-D-glucosamine  (cytosol)
   Genes: NAIGPMMC_01681

39. UDP-N-acetylenolpyruvoylglucosamine reductase, EC 1.3.1.98
   H+ + NADPH + UDP-N-acetyl-3-O-(1-carboxyvinyl)-D-glucosamine → NADP+ + UDP-N-acetylmuramate  (cytosol)
   Genes: NAIGPMMC_04521

40. UDP-N-acetylmuramoyl-L-alanine synthetase, EC 6.3.2.8
   L-Alanine + ATP + UDP-N-acetylmuramate → ADP + H+ + Phosphate + UDP-N-acetylmuramoyl-L-alanine  (cytosol)
   Genes: NAIGPMMC_02902

41. UDP-N-acetylmuramoyl-L-alanyl-D-glutamate synthetase, EC 6.3.2.9
   ATP + D-Glutamate + UDP-N-acetylmuramoyl-L-alanine → ADP + H+ + Phosphate + UDP-N-acetylmuramoyl-L-alanyl-D-glutamate  (cytosol)
   Genes: NAIGPMMC_02905

42. UDP-N-acetylmuramoyl-L-alanyl-D-glutamyl-meso-2,6-diaminopimelate synthetase, EC 6.3.2.13
   Meso-2,6-Diaminoheptanedioate + ATP + UDP-N-acetylmuramoyl-L-alanyl-D-glutamate → ADP + H+ + Phosphate + UDP-N-acetylmuramoyl-L-alanyl-D-gamma-glutamyl-meso-2,6-diaminopimelate  (cytosol)
   Genes: NAIGPMMC_02908

43. UTP-glucose-1-phosphate uridylyltransferase (irreversible), EC 2.7.7.64, 2.7.7.9
   D-Glucose 1-phosphate + H+ + UTP → Diphosphate + UDPglucose  (cytosol)
   Genes: NAIGPMMC_01506 or (NAIGPMMC_00955 and NAIGPMMC_01506)

44. Glutamine-fructose-6-phosphate transaminase, EC 2.6.1.16
   D-Fructose 6-phosphate + L-Glutamine → D-Glucosamine 6-phosphate + L-Glutamate  (cytosol)
   Genes: NAIGPMMC_02614

45. Phosphoglucosamine mutase, EC 5.4.2.10
   D-Glucosamine 1-phosphate ⇌ D-Glucosamine 6-phosphate  (cytosol)
   Genes: NAIGPMMC_01708

46. Glutamate racemase, EC 5.1.1.3
   D-Glutamate ⇌ L-Glutamate  (cytosol)
   Genes: NAIGPMMC_03842 or NAIGPMMC_03943

47. Myo-inositol 1-phosphatase, EC 3.1.3.25
   H2O + 1D-myo-Inositol 1-phosphate → Myo-Inositol + Phosphate  (cytosol)
   Genes: NAIGPMMC_01237 or NAIGPMMC_03012 or NAIGPMMC_04061

48. Undecaprenyl-diphosphatase
   H2O + Undecaprenyl diphosphate → H+ + Phosphate + Undecaprenyl phosphate  (cytosol)
   Genes: NAIGPMMC_01459 or NAIGPMMC_02159 or NAIGPMMC_02484

49. Undecaprenyl phosphate transport (external to cytoplasm)
   Undecaprenyl phosphate [extracellular space] → Undecaprenyl phosphate [cytosol]

50. GDP-mannose phyrophosphatase, EC 3.6.1.-, 3.6.1.21
   GDP-D-mannose + H2O → GMP + 2 H+ + D-Mannose 1-phosphate  (cytosol)
   Genes: NAIGPMMC_04147

51. Mannose-1-phosphate guanylyltransferase (GDP), EC 2.7.7.22
   GDP + H+ + D-Mannose 1-phosphate → GDP-D-mannose + Phosphate  (cytosol)
   Genes: NAIGPMMC_00952

Genes: NAIGPMMC_02569, NAIGPMMC_02814, NAIGPMMC_03605, NAIGPMMC_01747, NAIGPMMC_03665, NAIGPMMC_02142, NAIGPMMC_02900, NAIGPMMC_02901, NAIGPMMC_00304, NAIGPMMC_01440, NAIGPMMC_03013, NAIGPMMC_03062, NAIGPMMC_01485, NAIGPMMC_00091, NAIGPMMC_00543, NAIGPMMC_02613, NAIGPMMC_01506, NAIGPMMC_00955, NAIGPMMC_04147, NAIGPMMC_02614, NAIGPMMC_03842, NAIGPMMC_03943, NAIGPMMC_00952, NAIGPMMC_01237, NAIGPMMC_03012, NAIGPMMC_04061, NAIGPMMC_02906, NAIGPMMC_01708, NAIGPMMC_02908, NAIGPMMC_01681, NAIGPMMC_02903, NAIGPMMC_02905, NAIGPMMC_02902, NAIGPMMC_04521, NAIGPMMC_01459, NAIGPMMC_02159, NAIGPMMC_02484, NAIGPMMC_02907

Subsystem: Cell Envelope Biosynthesis